One subsystem of Model Exported from COBRA Toolbox (hongzhonglu/yeast_GEM_multi_omics_analysis), a genome-scale metabolic model of Saccharomyces cerevisiae S288C: 17 reactions and 6 genes.

1. phytosphingosine synthesis
   H+ + NADPH + oxygen + sphinganine → H2O + NADP(+) + phytosphingosine  (cytoplasm)
   Genes: SUR2
   Note: MetaNetX ID curated (PR #220) | alternative MetaNetX ID MNXR110321 (PR #220)

2. sphingolipid long chain base kinase (phytosphingosine)
   ATP + phytosphingosine → ADP + H+ + phytosphingosine 1-phosphate  (cytoplasm)
   Genes: LCB5 or LCB4

3. Phytosphingosine phosphate lyase
   phytosphingosine 1-phosphate → 2-hydroxyhexadecanal + O-phosphoethanolamine  (cytoplasm)
   Genes: DPL1

4. sphingolipid long chain base kinase (sphinganine)
   ATP + sphinganine → ADP + H+ + sphinganine 1-phosphate  (cytoplasm)
   Genes: LCB5 or LCB4

5. sphinganine phosphate lyase
   sphinganine 1-phosphate → hexadecanal + O-phosphoethanolamine  (cytoplasm)
   Genes: DPL1

6. ceramide-1 hydroxylase (24C)
   ceramide-1 (C24) + H+ + NADPH + oxygen → ceramide-2 (C24) + H2O + NADP(+)  (cytoplasm)
   Genes: SUR2

7. ceramide-3 synthase (24C)
   ceramide-2 (C24) + H+ + NADPH + oxygen → ceramide-3 (C24) + H2O + NADP(+)  (cytoplasm)
   Genes: SCS7

8. ceramide-4 synthase (24C)
   ceramide-3 (C24) + H+ + NADPH + oxygen → ceramide-4 (C24) + H2O + NADP(+)  (cytoplasm)
   Genes: SCS7

9. dihydroceramidase
   ceramide-2 (C24) + H2O → lignoceric acid + phytosphingosine  (cytoplasm)
   Genes: YDC1
   Note: model.S(611,299) curated (PR #222)

10. dihydroceramidase
   lignoceric acid + sphinganine ⇌ ceramide-1 (C24) + H2O  (cytoplasm)
   Genes: YDC1
   Note: model.S(611,297) curated (PR #222)

11. ceramide-1 hydroxylase (24C)
   ceramide-1 (C24) + H+ + NADPH + oxygen → ceramide-2' (C24) + H2O + NADP(+)  (cytoplasm)
   Genes: SCS7

12. ceramide-1 hydroxylase (26C)
   ceramide-1 (C26) + H+ + NADPH + oxygen → ceramide-2 (C26) + H2O + NADP(+)  (cytoplasm)
   Genes: SUR2

13. ceramide-3 synthase (26C)
   ceramide-2 (C26) + H+ + NADPH + oxygen → ceramide-3 (C26) + H2O + NADP(+)  (cytoplasm)
   Genes: SCS7

14. ceramide-4 synthase (26C)
   ceramide-3 (C26) + H+ + NADPH + oxygen → ceramide-4 (C26) + H2O + NADP(+)  (cytoplasm)
   Genes: SCS7

15. dihydroceramidase
   ceramide-2 (C26) + H2O → cerotic acid + phytosphingosine  (cytoplasm)
   Genes: YDC1
   Note: model.S(611,300) curated (PR #222)

16. dihydroceramidase
   cerotic acid + sphinganine ⇌ ceramide-1 (C26) + H2O  (cytoplasm)
   Genes: YDC1
   Note: model.S(611,298) curated (PR #222)

17. ceramide-1 hydroxylase (26C)
   ceramide-1 (C26) + H+ + NADPH + oxygen → ceramide-2' (C26) + H2O + NADP(+)  (cytoplasm)
   Genes: SCS7

Genes: SUR2, SCS7, YDC1, DPL1, LCB5, LCB4

Subsystem: Sphingolipid metabolism